Recon (CompBtBs/COBRAxy): Sphingolipid metabolism
Organism: an organism or community that the file does not name
133 reactions and 127 genes.

1. Lactosylceramide 4-Alpha-Galactosyltransferase (A4GALTc), EC 2.4.1.228
   Galactosyl Glucosyl Ceramide + Uridine-5'-Diphosphate-D-Galactose → H+ + Trihexosyl Ceramide + Uridine Diphosphate  (cytosol)
   Genes: G_53947__46__1 [A4GALT]
   Evidence: PMID 10748143
   Note: EC: 2.4.1.228 NJ

2. Arylsulfatase A (ARSA), EC 3.1.6.8
   H2O + Sulfatide Galactocerebroside → H+ + D-Galactosyl-N-Acylsphingosine + Sulfate  (lysosome)
   Genes: G_410__46__1 [ARSA]
   Evidence: PMID 2562955

3. Galactocerebrosidase (GALC), EC 3.2.1.46
   H2O + D-Galactosyl-N-Acylsphingosine → N-Acylsphingosine + D-Galactose  (lysosome)
   Genes: G_2581__46__1 [GALC]
   Evidence: PMID 7601472

4. N-Acylsphingosine Amidohydrolase (ASAH1), EC 3.5.1.23
   H2O + N-Acylsphingosine → R Total + Sphingosine  (lysosome)
   Genes: G_427__46__1 [ASAH1] or G_427__46__1 [ASAH1]
   Evidence: PMID 8955159

5. UDP-GlcNac:Betagal Beta-1, 3-N-Acetylglucosaminyltransferase 3, Golgi Apparatus (B3GNT39g)
   Uridine-5'-Diphosphate-D-Galactose + D-Glucosyl-N-Acylsphingosine → H+ + Galactosyl Glucosyl Ceramide + Uridine Diphosphate  (Golgi apparatus)
   Genes: G_10331__46__1 [B3GNT3]

6. Lactosylceramide 4-Alpha-Galactosyltransferase (A4GALTg), EC 2.4.1.228
   Galactosyl Glucosyl Ceramide + Uridine-5'-Diphosphate-D-Galactose → H+ + Trihexosyl Ceramide + Uridine Diphosphate  (Golgi apparatus)
   Genes: G_53947__46__1 [A4GALT]
   Evidence: PMID 10747952, 10748143
   Note: EC: 2.4.1.228 NJ

7. Beta-1, 3-Galactosyltransferase 3 (B3GALT3g), EC 2.4.1.79
   Trihexosyl Ceramide + Uridine-5'-Diphosphate-N-Acetyl-D-Galactosamine → H+ + Uridine Diphosphate + Globoside  (Golgi apparatus)
   Genes: G_8706__46__4 [B3GALNT1] or G_8706__46__4 [B3GALNT1] or G_8706__46__4 [B3GALNT1] or G_8706__46__4 [B3GALNT1]

8. Beta-1, 3-Galactosyltransferase 5 (B3GALT5g), EC 2.4.1.62
   Uridine-5'-Diphosphate-D-Galactose + Globoside → H+ + Uridine Diphosphate + Galactosylgloboside  (Golgi apparatus)
   Genes: G_10317__46__4 [B3GALT5] or G_10317__46__4 [B3GALT5] or G_10317__46__4 [B3GALT5] or G_10317__46__4 [B3GALT5] or G_10317__46__4 [B3GALT5]

9. UDP-GlcNac:Betagal Beta-1, 3-N-Acetylglucosaminyltransferase 3, Golgi Apparatus (B3GNT34g)
   Uridine-5'-Diphosphate-N-Acetyl-Alpha-D-Glucosamine + Galactosylgloboside → H+ + Uridine Diphosphate + GlcNac-Gal Globoside  (Golgi apparatus)
   Genes: G_10331__46__1 [B3GNT3]

10. UDP-GlcNac:Betagal Beta-1, 3-N-Acetylglucosaminyltransferase 3, Golgi Apparatus (B3GNT35g)
   Uridine-5'-Diphosphate-D-Galactose + GlcNac-Gal Globoside → H+ + Uridine Diphosphate + Gal-GlcNac-Gal Globoside  (Golgi apparatus)
   Genes: G_10331__46__1 [B3GNT3]

11. Galactoside 2-Alpha-L-Fucosyltransferase 1 (FUT11g), EC 2.4.1.69
   Galactosylgloboside + Guanosine-5'-Diphosphate-L-Fucose → H+ + GDP + Fucosyl Galactosylgloboside  (Golgi apparatus)
   Genes: G_2523__46__1 [FUT1]

12. Beta-Galactoside Alpha-2, 3-Sialyltransferase, Golgi Apparatus (SIAT4Bg), EC 2.4.99.4
   Galactosylgloboside + Cytidine-5'-Monophosphate-N-Acetyl-Beta-Neuraminate → H+ + Cytidine 5'-Monophosphate + Sialyl Galactosylgloboside  (Golgi apparatus)
   Genes: G_6483__46__1 [ST3GAL2]
   Evidence: PMID 9266697

13. Alpha-N-Acetylgalactosaminide Alpha-2, 6-Sialyltransferase 2 (ST6GALNAC21), EC 2.4.99.7
   Cytidine-5'-Monophosphate-N-Acetyl-Beta-Neuraminate + Sialyl Galactosylgloboside → H+ + Sialyl-(1,3)-Sialyl-(2,6)-Galactosylgloboside + Cytidine 5'-Monophosphate  (Golgi apparatus)
   Genes: G_10610__46__1 [ST6GALNAC2]

14. Alpha-N-Acetylgalactosaminide Alpha-2, 6-Sialyltransferase 2 (ST6GALNAC22), EC 2.4.99.7
   Cytidine-5'-Monophosphate-N-Acetyl-Beta-Neuraminate + Sialyl Galactosylgloboside → H+ + Salyl-(2,3)-Sialyl-(2,6)-Galactosylgloboside + Cytidine 5'-Monophosphate  (Golgi apparatus)
   Genes: G_10610__46__1 [ST6GALNAC2]

15. Beta-Galactoside Alpha-2, 3-Sialyltransferase (ST8SIA11), EC 2.4.99.8
   Cytidine-5'-Monophosphate-N-Acetyl-Beta-Neuraminate + Sialyl Galactosylgloboside → H+ + Disialyl-Galactosylgloboside + Cytidine 5'-Monophosphate  (Golgi apparatus)
   Genes: G_6489__46__1 [ST8SIA1]
   Evidence: PMID 9199191

16. UDP-GlcNac:Betagal Beta-1, 3-N-Acetylglucosaminyltransferase 3, Golgi Apparatus (B3GNT36g)
   N-Acetyl-D-Galactosamine + Globoside → Beta-GalNac-Globoside + H2O  (Golgi apparatus)
   Genes: G_10331__46__1 [B3GNT3]

17. Globoside Alpha-1, 3-N-Acetylgalactosaminyltransferase 1 (GBGT1), EC 2.4.1.88
   Uridine-5'-Diphosphate-N-Acetyl-D-Galactosamine + Globoside → H+ + Uridine Diphosphate + Alpha-GalNac-Globoside  (Golgi apparatus)
   Genes: G_26301__46__1 [GBGT1]
   Evidence: PMID 10506200

18. UDP-GlcNac:Betagal Beta-1, 3-N-Acetylglucosaminyltransferase 3, Golgi Apparatus (B3GNT31g)
   Uridine-5'-Diphosphate-D-Galactose + Trihexosyl Ceramide → H+ + Uridine Diphosphate + Gal-Gal-Gal-Glc-Cer  (Golgi apparatus)
   Genes: G_10331__46__1 [B3GNT3]

19. UDP-GlcNac:Betagal Beta-1, 3-N-Acetylglucosaminyltransferase 3, Golgi Apparatus (B3GNT32g)
   Uridine-5'-Diphosphate-D-Galactose + Gal-Gal-Gal-Glc-Cer → H+ + Uridine Diphosphate + Gal-Gal-Gal-Gal-Glc-Cer  (Golgi apparatus)
   Genes: G_10331__46__1 [B3GNT3]

20. UDP-GlcNac:Betagal Beta-1, 3-N-Acetylglucosaminyltransferase 3, Golgi Apparatus (B3GNT33g)
   Uridine-5'-Diphosphate-D-Galactose + Gal-Gal-Gal-Gal-Glc-Cer → H+ + Uridine Diphosphate + Gal-Gal-Gal-Gal-Gal-Glc-Cer  (Golgi apparatus)
   Genes: G_10331__46__1 [B3GNT3]

21. Beta-1, 4 N-Acetylgalactosaminyltransferase (GALGT1), EC 2.4.1.92
   Galactosyl Glucosyl Ceramide + Uridine-5'-Diphosphate-N-Acetyl-D-Galactosamine → H+ + Uridine Diphosphate + Gibberellin A2  (Golgi apparatus)
   Genes: G_2583__46__1 [B4GALNT1]
   Evidence: PMID 1601877, 8702839

22. Beta-1, 3-Galactosyltransferase 4 (B3GALT41g), EC 2.4.1.62
   Uridine-5'-Diphosphate-D-Galactose + Gibberellin A2 → H+ + Uridine Diphosphate + Gibberellin A1  (Golgi apparatus)
   Genes: G_8705__46__1 [B3GALT4]

23. CMP-N-Acetylneuraminate-Beta-Galactosamide-Alpha-2, 3-Sialyltransferase, Golgi Apparatus (ST3GAL21g), EC 1.15.1.1
   Gibberellin A1 + Cytidine-5'-Monophosphate-N-Acetyl-Beta-Neuraminate → H+ + Cytidine 5'-Monophosphate + Gm1B  (Golgi apparatus)
   Genes: G_6483__46__1 [ST3GAL2]
   Evidence: PMID 9266697

24. Alpha-N-Acetylgalactosaminide Alpha-2, 6-Sialyltransferase 3 (ST6GALNAC31)
   Cytidine-5'-Monophosphate-N-Acetyl-Beta-Neuraminate + Gm1B → H+ + Cytidine 5'-Monophosphate + N-Acetylneuraminosyl-D-Galactosyl-N-Acetyl-D-Galactosaminyl-(N-Acetylneuraminosyl)-D-Galactosyl-D-Glucosylceramide Dianion  (Golgi apparatus)
   Genes: G_256435__46__1 [ST6GALNAC3] or G_30815__46__1 [ST6GALNAC6] or G_81849__46__1 [ST6GALNAC5]

25. Alpha-N-Acetylgalactosaminide Alpha-2, 6-Sialyltransferase 2 (ST6GALNAC25), EC 2.4.99.7
   Cytidine-5'-Monophosphate-N-Acetyl-Beta-Neuraminate + N-Acetylneuraminosyl-D-Galactosyl-N-Acetyl-D-Galactosaminyl-(N-Acetylneuraminosyl)-D-Galactosyl-D-Glucosylceramide Dianion → H+ + Cytidine 5'-Monophosphate + Gt1Aalpha  (Golgi apparatus)
   Genes: G_10610__46__1 [ST6GALNAC2]

26. Alpha-N-Acetylgalactosaminide Alpha-2, 6-Sialyltransferase 2 (ST6GALNAC26), EC 2.4.99.7
   Cytidine-5'-Monophosphate-N-Acetyl-Beta-Neuraminate + Gt1Aalpha → H+ + Cytidine 5'-Monophosphate + Gq1Balpha  (Golgi apparatus)
   Genes: G_10610__46__1 [ST6GALNAC2]

27. Beta-Galactoside Alpha-2, 3-Sialyltransferase (ST8SIA53g), EC 2.4.99.8
   Cytidine-5'-Monophosphate-N-Acetyl-Beta-Neuraminate + N-Acetylneuraminosyl-D-Galactosyl-N-Acetyl-D-Galactosaminyl-(N-Acetylneuraminosyl)-D-Galactosyl-D-Glucosylceramide Dianion → H+ + Cytidine 5'-Monophosphate + Gt1A  (Golgi apparatus)
   Genes: G_29906__46__1 [ST8SIA5]
   Evidence: PMID 9199191

28. Beta-Galactoside Alpha-2, 3-Sialyltransferase (ST8SIA54g), EC 2.4.99.8
   Cytidine-5'-Monophosphate-N-Acetyl-Beta-Neuraminate + Gm1B → H+ + Cytidine 5'-Monophosphate + Gd1C  (Golgi apparatus)
   Genes: G_29906__46__1 [ST8SIA5]
   Evidence: PMID 9199191

29. Alpha-N-Acetylgalactosaminide Alpha-2, 6-Sialyltransferase 2 (ST6GALNAC23), EC 2.4.99.7
   Gibberellin A2 + Cytidine-5'-Monophosphate-N-Acetyl-Beta-Neuraminate → H+ + Gm2Alpha + Cytidine 5'-Monophosphate  (Golgi apparatus)
   Genes: G_10610__46__1 [ST6GALNAC2]

30. UDP-GlcNac:Betagal Beta-1, 3-N-Acetylglucosaminyltransferase 3, Golgi Apparatus (B3GNT37g)
   Uridine-5'-Diphosphate-D-Galactose + Gm2Alpha → H+ + Uridine Diphosphate + Gm1Alpha  (Golgi apparatus)
   Genes: G_10331__46__1 [B3GNT3]

31. Alpha-N-Acetylgalactosaminide Alpha-2, 6-Sialyltransferase 2 (ST6GALNAC24), EC 2.4.99.7
   Gm1Alpha + Cytidine-5'-Monophosphate-N-Acetyl-Beta-Neuraminate → H+ + Cytidine 5'-Monophosphate + Gd1Beta  (Golgi apparatus)
   Genes: G_10610__46__1 [ST6GALNAC2]

32. Lactosylceramide Alpha-2, 3-Sialyltransferase, Golgi Apparatus (SIAT9g), EC 2.4.99.9
   Galactosyl Glucosyl Ceramide + Cytidine-5'-Monophosphate-N-Acetyl-Beta-Neuraminate → H+ + Cytidine 5'-Monophosphate + Alpha-N-Acetylneuraminosyl-(2->3)-Beta-D-Galactosyl-(1->4)-Beta-D-Glucosylceramide  (Golgi apparatus)
   Genes: G_8869__46__1 [ST3GAL5]
   Evidence: PMID 9822625

33. Beta-1, 4 N-Acetylgalactosaminyltransferase (GALGT2), EC 2.4.1.92
   Uridine-5'-Diphosphate-N-Acetyl-D-Galactosamine + Alpha-N-Acetylneuraminosyl-(2->3)-Beta-D-Galactosyl-(1->4)-Beta-D-Glucosylceramide → H+ + Uridine Diphosphate + N-Acetyl-Beta-D-Galactosaminyl-(1->4)-[Alpha-N-Acetylneuraminosyl-(2->3)]-Beta-D-Galactosyl-Beta-D-Glucosyl-(1<->1)-Ceramide Anion  (Golgi apparatus)
   Genes: G_2583__46__1 [B4GALNT1]
   Evidence: PMID 1601877

34. Beta-1, 3-Galactosyltransferase 4 (B3GALT42g), EC 2.4.1.62
   Uridine-5'-Diphosphate-D-Galactose + N-Acetyl-Beta-D-Galactosaminyl-(1->4)-[Alpha-N-Acetylneuraminosyl-(2->3)]-Beta-D-Galactosyl-Beta-D-Glucosyl-(1<->1)-Ceramide Anion → H+ + Uridine Diphosphate + Ganglioside Gm1  (Golgi apparatus)
   Genes: G_8705__46__1 [B3GALT4]

35. CMP-N-Acetylneuraminate-Beta-Galactosamide-Alpha-2, 3-Sialyltransferase, Golgi Apparatus (ST3GAL22g), EC 1.15.1.1
   Ganglioside Gm1 + Cytidine-5'-Monophosphate-N-Acetyl-Beta-Neuraminate → H+ + Cytidine 5'-Monophosphate + N-Acetylneuraminosyl-D-Galactosyl-N-Acetyl-D-Galactosaminyl-(N-Acetylneuraminosyl)-D-Galactosyl-D-Glucosylceramide Dianion  (Golgi apparatus)
   Genes: G_6483__46__1 [ST3GAL2]
   Evidence: PMID 9266697

36. Beta-Galactoside Alpha-2, 3-Sialyltransferase (ST8SIA12), EC 2.4.99.8
   Cytidine-5'-Monophosphate-N-Acetyl-Beta-Neuraminate + Alpha-N-Acetylneuraminosyl-(2->3)-Beta-D-Galactosyl-(1->4)-Beta-D-Glucosylceramide → H+ + Cytidine 5'-Monophosphate + Gd3  (Golgi apparatus)
   Genes: G_6489__46__1 [ST8SIA1]
   Evidence: PMID 9199191

37. Beta-1, 4 N-Acetylgalactosaminyltransferase (GALGT3), EC 2.4.1.92
   Uridine-5'-Diphosphate-N-Acetyl-D-Galactosamine + Gd3 → H+ + Uridine Diphosphate + GalNac-Beta1->4(Neuac-Alpha2->8Neuac2->3)Gal-Beta1->4Glc-Beta1->1'Cer  (Golgi apparatus)
   Genes: G_2583__46__1 [B4GALNT1]
   Evidence: PMID 1601877

38. Beta-1, 3-Galactosyltransferase 4 (B3GALT43g), EC 2.4.1.62
   Uridine-5'-Diphosphate-D-Galactose + GalNac-Beta1->4(Neuac-Alpha2->8Neuac2->3)Gal-Beta1->4Glc-Beta1->1'Cer → H+ + Uridine Diphosphate + Gd1B  (Golgi apparatus)
   Genes: G_8705__46__1 [B3GALT4]

39. CMP-N-Acetylneuraminate-Beta-Galactosamide-Alpha-2, 3-Sialyltransferase, Golgi Apparatus (ST3GAL23g), EC 2.4.99.4
   Gd1B + Cytidine-5'-Monophosphate-N-Acetyl-Beta-Neuraminate → H+ + Cytidine 5'-Monophosphate + Gt1B  (Golgi apparatus)
   Genes: G_6483__46__1 [ST3GAL2]
   Evidence: PMID 9266697

40. Sialytransferase 7 ( (Alpha-N-Acetylneuraminyl 2, 3-Betagalactosyl-1, 3)-N-Acetyl Galactosaminide Alpha-2, 6-Sialytransferase) F (ST6GALNAC62)
   Cytidine-5'-Monophosphate-N-Acetyl-Beta-Neuraminate + Gt1B → H+ + Cytidine 5'-Monophosphate + Gq1Balpha  (Golgi apparatus)
   Genes: G_30815__46__1 [ST6GALNAC6]

41. Beta-Galactoside Alpha-2, 3-Sialyltransferase (ST8SIA52g), EC 2.4.99.8
   Cytidine-5'-Monophosphate-N-Acetyl-Beta-Neuraminate + Gt1B → H+ + Cytidine 5'-Monophosphate + Gq1B  (Golgi apparatus)
   Genes: G_29906__46__1 [ST8SIA5]
   Evidence: PMID 9199191

42. Ganglioside O-Acetylation (GAO1g), EC 1.1.1.21
   Acetyl Coenzyme A + Gd3 → CoA + 9-O-Acetylated Gd3  (Golgi apparatus)
   Genes: G_9197__46__1 [SLC33A1]
   Note: for humans - seq predicted SLC transporters have been found to have O-acetylation activity on gangliosides NJ

43. Beta-Galactoside Alpha-2, 3-Sialyltransferase (ST8SIA51g), EC 2.4.99.8
   Cytidine-5'-Monophosphate-N-Acetyl-Beta-Neuraminate + Gd3 → H+ + Cytidine 5'-Monophosphate + Gt3  (Golgi apparatus)
   Genes: G_29906__46__1 [ST8SIA5]
   Evidence: PMID 9199191

44. Beta-1, 4 N-Acetylgalactosaminyltransferase (GALGT4), EC 2.4.1.92
   Uridine-5'-Diphosphate-N-Acetyl-D-Galactosamine + Gt3 → H+ + Uridine Diphosphate + Gt2  (Golgi apparatus)
   Genes: G_2583__46__1 [B4GALNT1]
   Evidence: PMID 1601877

45. Beta-1, 3-Galactosyltransferase 4 (B3GALT44g), EC 2.4.1.62
   Uridine-5'-Diphosphate-D-Galactose + Gt2 → H+ + Uridine Diphosphate + Gt1C  (Golgi apparatus)
   Genes: G_8705__46__1 [B3GALT4]

46. Alpha-N-Acetylgalactosaminide Alpha-2, 6-Sialyltransferase 2 (ST6GALNAC27), EC 2.4.99.7
   Gt1C + Cytidine-5'-Monophosphate-N-Acetyl-Beta-Neuraminate → H+ + Cytidine 5'-Monophosphate + Gq1C  (Golgi apparatus)
   Genes: G_10610__46__1 [ST6GALNAC2]

47. Alpha-N-Acetylgalactosaminide Alpha-2, 6-Sialyltransferase 2 (ST6GALNAC28), EC 2.4.99.7
   Cytidine-5'-Monophosphate-N-Acetyl-Beta-Neuraminate + Gq1C → H+ + Cytidine 5'-Monophosphate + Gp1C  (Golgi apparatus)
   Genes: G_10610__46__1 [ST6GALNAC2]

48. Beta-Galactoside Alpha-2, 3-Sialyltransferase (ST8SIA55g), EC 2.4.99.8
   Cytidine-5'-Monophosphate-N-Acetyl-Beta-Neuraminate + Gq1C → H+ + Cytidine 5'-Monophosphate + Gp1C Alpha  (Golgi apparatus)
   Genes: G_29906__46__1 [ST8SIA5]
   Evidence: PMID 9199191

49. Ganglioside O-Acetylation (GAO2g)
   Acetyl Coenzyme A + Gt3 → CoA + 9-O-Acetylated Gt3  (Golgi apparatus)
   Genes: G_9197__46__1 [SLC33A1]
   Note: for humans - seq predicted SLC transporters have been found to have O-acetylation activity on gangliosides NJ

50. Galactosylceramide Sulfotransferase (GAL3ST11), EC 2.8.2.11
   3'-Phosphoadenylyl Sulfate + D-Galactosyl-N-Acylsphingosine → H+ + Adenosine 3,5-Bismonophosphate + Sulfatide Galactocerebroside  (Golgi apparatus)
   Genes: G_9514__46__1 [GAL3ST1]
   Evidence: PMID 9030544

51. Galactosylceramide Sulfotransferase (GAL3ST12), EC 2.8.2.11
   Digalactosylceramide + 3'-Phosphoadenylyl Sulfate → H+ + Digalactosylceramidesulfate + Adenosine 3,5-Bismonophosphate  (Golgi apparatus)
   Genes: G_9514__46__1 [GAL3ST1]
   Evidence: PMID 9030544

52. Ganglioside O-Acetylation (GAO1), EC 2.4.1.41
   Acetyl Coenzyme A + Gd3 → CoA + 9-O-Acetylated Gd3  (cytosol)
   Genes: G_9197__46__1 [SLC33A1]
   Note: for humans - seq predicted SLC transporters have been found to have O-acetylation activity on gangliosides NJ

53. Ganglioside O-Acetylation (GAO2)
   Acetyl Coenzyme A + Gt3 → CoA + 9-O-Acetylated Gt3  (cytosol)
   Genes: G_9197__46__1 [SLC33A1]
   Note: for humans - seq predicted SLC transporters have been found to have O-acetylation activity on gangliosides NJ

54. Galactosidase, Alpha (GLAl), EC 3.2.1.22
   H2O + Digalactosylceramide → D-Galactosyl-N-Acylsphingosine + D-Galactose  (lysosome)
   Genes: G_2717__46__1 [GLA]
   Evidence: PMID 11775551, 11828341, 15003450, 2836863

55. N-Acetylgalactosaminidase, Beta- (NAGAlby), EC 3.2.2.5
   H+ + Beta-GalNac-Globoside + Uridine Diphosphate → Globoside + Uridine-5'-Diphosphate-N-Acetyl-D-Galactosamine  (lysosome)
   Note: Beta-galactosidase B - no evidence to support this actually happens yet; added by analogy with alpha-galactosidase B (NAGAIy) NJ

56. N-Acetylgalactosaminidase, Alpha- (NAGAly), EC 3.2.1.49
   H+ + Alpha-GalNac-Globoside + Uridine Diphosphate → Globoside + Uridine-5'-Diphosphate-N-Acetyl-D-Galactosamine  (lysosome)
   Genes: G_4668__46__1 [NAGA]
   Evidence: PMID 2174888, 2551294
   Note: Alpha-galactosidase B NJ

57. Sphingoid Base-Phosphate Phosphatase (Sphinganine 1-Phosphatase), Endoplasmic Reticulum (SBPP1er), EC 3.1.6.4
   H2O + (2S,3R)-2-Azaniumyl-3-Hydroxyoctadecyl Phosphate → Orthophosphate + Sphinganine  (endoplasmic reticulum)
   Genes: G_81537__46__1 [SGPP1]
   Evidence: PMID 12815058

58. Sphingoid Base-Phosphate Phosphatase (Sphinganine 1-Phosphatase), Endoplasmic Reticulum (SBPP3er), EC 3.1.6.4
   H2O + Sphingosine 1-Phosphate → Orthophosphate + Sphingosine  (endoplasmic reticulum)
   Genes: G_81537__46__1 [SGPP1]
   Evidence: PMID 12815058

59. Serine C-Palmitoyltransferase (SERPT), EC 2.3.1.50
   H+ + L-Serine + Palmitoyl Coenzyme A (N-C16:0 Coenzyme A) → CO2 + (2S)-1-Hydroxy-3-Oxooctadecan-2-Aminium + CoA  (cytosol)
   Genes: G_10558__46__1 [SPTLC1] and G_9517__46__1 [SPTLC2] and G_55304__46__1 [SPTLC3]

60. 3-Dehydrosphinganine Reductase (3DSPHR), EC 1.1.1.102
   H+ + NADPH + (2S)-1-Hydroxy-3-Oxooctadecan-2-Aminium → NADP+ + Sphinganine  (cytosol)
   Genes: G_2531__46__1 [KDSR]

61. Dihydrosphingosine N-Acyltransferase (DSAT), EC 4.1.1.33
   Sphinganine + R Total Coenzyme A → H+ + CoA + Dihydroceramide  (cytosol)
   Note: CoA transfer not explicitly in rxn (accounted for in Rtotal rxn -> ARTF) NJ

62. Dihydroceramide Desaturase (DHCRD1)
   NADP+ + Dihydroceramide → H+ + NADPH + N-Acylsphingosine  (cytosol)
   Genes: G_8560__46__1 [DEGS1] or G_8560__46__1 [DEGS1] or G_123099__46__1 [DEGS2]
   Evidence: PMID 9188692

63. Ceramide Kinase (CERK), EC 2.7.1.138
   ATP + N-Acylsphingosine → H+ + ADP + Ceramide 1-Phosphate  (cytosol)
   Genes: G_64781__46__1 [CERK] or G_64781__46__1 [CERK]
   Evidence: PMID 11956206

64. Phosphatidate Phosphatase (HMR_0767), EC 3.1.3.4
   H2O + Ceramide 1-Phosphate → Orthophosphate + N-Acylsphingosine  (cytosol)
   Genes: G_8611__46__1 [PLPP1] or G_9663__46__1 [LPIN2] or G_64748__46__1 [PLPPR2] or G_9890__46__1 [PLPPR4] or G_79948__46__1 [PLPPR3] or G_64900__46__1 [LPIN3] or G_23175__46__1 [LPIN1] or G_8612__46__1 [PLPP2] or G_84513__46__1 [PLPP5] or G_8613__46__1 [PLPP3] or G_196051__46__1 [PLPP4]
   Evidence: PMID 8403799

65. Sphingomyelin Synthase (Homo Sapiens) (SMS), EC 3.2.1.18
   Phosphatidylcholine + N-Acylsphingosine → Diglyceride + Sphingomyelin  (cytosol)
   Genes: G_259230__46__1 [SGMS1]
   Evidence: PMID 14685263

66. Sphingomyelin Deacylase (SPHMDAc)
   H2O + Sphingomyelin → R Total + Sphingosylphosphorylcholine  (cytosol)
   Evidence: PMID 12069827
   Note: limited details on mechanism, localization, etc. See PMID: 12069827 NJ

67. Sphingomyelinase (SMPD4), EC 3.2.1.18
   H2O + Sphingosylphosphorylcholine → H+ + Choline Phosphate + Sphingosine  (cytosol)
   Genes: G_6610__46__1 [SMPD2]
   Evidence: PMID 9972865, 12069827
   Note: reaction details not determined - elucidated from PMID: 9972865, 12069827 NJ

68. S-Adenosyl-L-Methionine:Phosphodimethylethanolamine N-Methyltransferase (r0789), EC 2.1.1.103
   S-Adenosyl-L-Methionine + Phosphodimethylethanolamine ⇌ S-Adenosyl-L-Homocysteine + Choline Phosphate  (cytosol)
   Evidence: PMID 2403362

69. S-Adenosyl-L-Methionine:Methylethanolamine Phosphate N-Methyltransferase (r0788), EC 2.1.1.103
   S-Adenosyl-L-Methionine + N-Methylethanolaminium Phosphate ⇌ 2 H+ + S-Adenosyl-L-Homocysteine + Phosphodimethylethanolamine  (cytosol)
   Evidence: PMID 2403362

70. Sphingosine Kinase 2 (SPHK21c), EC 2.7.1.91
   ATP + Sphingosine → H+ + ADP + Sphingosine 1-Phosphate  (cytosol)
   Genes: G_56848__46__1 [SPHK2] or G_8877__46__1 [SPHK1]
   Evidence: PMID 10751414

71. Sphinganine-1-Phosphate Palmitaldehyde-Lyase Sphingolipid Metabolism (r0786), EC 4.1.2.27
   Sphingosine 1-Phosphate → Ethanolamine Phosphate + Hexadecenal  (cytosol)
   Genes: G_8879__46__1 [SGPL1]
   Evidence: PMID 11018465, 2061324, 5432798

72. Hexadecanal:NADP+ Delta2-Oxidoreductase (r1457), EC 1.3.1.27
   H+ + NADPH + Hexadecenal → NADP+ + Hexadecanal  (cytosol)

73. Phosphatidate Phosphatase (HMR_0775), EC 3.1.3.4
   H2O + Sphingosine 1-Phosphate → Orthophosphate + Sphingosine  (cytosol)
   Genes: G_8611__46__1 [PLPP1] or G_9663__46__1 [LPIN2] or G_23175__46__1 [LPIN1] or G_64900__46__1 [LPIN3] or G_8612__46__1 [PLPP2] or G_8613__46__1 [PLPP3]
   Evidence: PMID 9705349

74. Sphingomyelin Phosphodiesterase (HMR_0795), EC 3.1.4.12
   H2O + Sphingomyelin → H+ + N-Acylsphingosine + Choline Phosphate  (cytosol)
   Genes: G_55512__46__1 [SMPD3] or G_6610__46__1 [SMPD2] or G_55627__46__1 [SMPD4] or G_6609__46__1 [SMPD1] or G_339221__46__1 [ENPP7]
   Evidence: PMID 10823942, 12885774, 37279

75. Ceramide Diffusion (CRMte)
   N-Acylsphingosine [extracellular space] ⇌ N-Acylsphingosine [cytosol]

76. Sphingosine N-Acyltransferase (HMR_0758), EC 2.3.1.24
   H+ + CoA + N-Acylsphingosine → Sphingosine + Acyl Coenzyme A-Ld-Sm-Pool  (cytosol)
   Genes: G_79603__46__1 [CERS4] or G_91012__46__1 [CERS5] or G_29956__46__1 [CERS2] or G_204219__46__1 [CERS3] or G_253782__46__1 [CERS6] or G_10715__46__1 [CERS1]
   Evidence: PMID 17713573, 1317856, 9655376

77. Sphingosine N-Acyltransferase (HMR_0750), EC 2.3.1.24
   Sphinganine + Acyl Coenzyme A-Ld-Sm-Pool → H+ + CoA + Dihydroceramide  (cytosol)
   Genes: G_79603__46__1 [CERS4] or G_91012__46__1 [CERS5] or G_29956__46__1 [CERS2] or G_204219__46__1 [CERS3] or G_253782__46__1 [CERS6] or G_10715__46__1 [CERS1]
   Evidence: PMID 16793762, 16100120, 18165233, 1317856, 9655376

78. Dihydroceramide Desaturase (DHCRD2)
   Dihydroceramide + FAD → N-Acylsphingosine + FADH2  (cytosol)
   Genes: G_8560__46__1 [DEGS1] or G_8560__46__1 [DEGS1] or G_123099__46__1 [DEGS2]
   Evidence: PMID 9188692

79. Ceramide Glucosyltransferase (HMR_0761), EC 2.4.1.80
   N-Acylsphingosine + Uridine-5'-Diphosphate-Glucose → H+ + Uridine Diphosphate + D-Glucosyl-N-Acylsphingosine  (cytosol)
   Genes: G_7357__46__1 [UGCG]
   Evidence: PMID 10856719

80. Glucosylceramidase (GBA), EC 3.2.1.45
   H2O + D-Glucosyl-N-Acylsphingosine → D-Glucose + N-Acylsphingosine  (cytosol)
   Genes: G_2629__46__2 [GBA1] or G_2629__46__2 [GBA1] or G_2629__46__2 [GBA1] or G_2629__46__2 [GBA1] or G_2629__46__2 [GBA1]
   Evidence: PMID 15982918

81. RE2675 (RE2675C)
   Oxygen + H+ + NADH + Dihydroceramide → 2 H2O + NAD+ + N-Acylsphingosine  (cytosol)
   Evidence: PMID 10722759, 10880336, 11937514, 8449895

82. Sphingolipid C-4 Hydroxylase (Des2) (DES21)
   Oxygen + H+ + NADPH + Dihydroceramide → H2O + NADP+ + Phytoceramide  (cytosol)
   Genes: G_123099__46__1 [DEGS2]

83. Ceramidase (HMR_0753), EC 3.5.1.23
   H2O + H+ + Dihydroceramide ⇌ Sphinganine + Fatty-Acid-Ld-Sm-Pool  (cytosol)
   Genes: G_55331__46__1 [ACER3] or G_427__46__1 [ASAH1] or G_125981__46__1 [ACER1] or G_340485__46__1 [ACER2] or G_56624__46__1 [ASAH2]
   Evidence: PMID 12133002, 4475632, 5810070
   Note: UNIPROT:Q15125

84. Sphingolipid Long Chain Base Kinase (Sphinganine) (SLCBK1), EC 2.7.1.91
   ATP + Sphinganine → H+ + ADP + (2S,3R)-2-Azaniumyl-3-Hydroxyoctadecyl Phosphate  (cytosol)
   Genes: G_56848__46__1 [SPHK2] or G_8877__46__1 [SPHK1]
   Evidence: PMID 10751414

85. 3-Sn-Phosphatidate Phosphohydrolase Sphingolipid Metabolism (r0787), EC 3.1.3.4
   H2O + (2S,3R)-2-Azaniumyl-3-Hydroxyoctadecyl Phosphate → Orthophosphate + Sphinganine  (cytosol)
   Genes: G_8611__46__1 [PLPP1] or G_81537__46__1 [SGPP1] or G_8612__46__1 [PLPP2] or G_8613__46__1 [PLPP3] or G_130367__46__1 [SGPP2]
   Evidence: PMID 7575445

86. Sphingosine-1-Phosphate Lyase (SGPL12r), EC 4.1.2.27
   H2O + Sphingosine 1-Phosphate → H+ + Ethanolamine Phosphate + Hexadecanoate (N-C16:0)  (endoplasmic reticulum)
   Genes: G_8879__46__1 [SGPL1]
   Evidence: PMID 11018465, 14570870
   Note: SGPL1 gene as per GeneCards states that hexadecanal is produced - the only way to do this and to maintain charge balance would be to have H2 gas as substrate - remarkably implausible. Due to lack of information to indicate otherwise, added water to breakdown components into ethamp and palmitate NJ

87. Sphingomyelin Phosphodiesterase 3, Neutral Membrane (Neutral Sphingomyelinase Ii) (SMPD3l), EC 4.1.2.27
   H2O + Sphingomyelin → H+ + N-Acylsphingosine + Choline Phosphate  (lysosome)
   Genes: G_55512__46__1 [SMPD3] or G_55512__46__1 [SMPD3] or G_6609__46__1 [SMPD1]
   Evidence: PMID 10823942

88. Ceramide Glucosyltransferase (UGCG), EC 2.4.1.80
   N-Acylsphingosine + Uridine-5'-Diphosphate-Glucose → H+ + D-Glucosyl-N-Acylsphingosine + Uridine Diphosphate  (endoplasmic reticulum)
   Genes: G_7357__46__1 [UGCG]
   Evidence: PMID 8643456

89. HMR 0765 (HMR_0765), EC 2.4.1.-
   D-Glucosyl-N-Acylsphingosine + Uridine-5'-Diphosphate-D-Galactose → H+ + Uridine Diphosphate + Galactosyl Glucosyl Ceramide  (endoplasmic reticulum)
   Genes: G_55830__46__1 [GLT8D1] or G_11285__46__1 [B4GALT7] or G_55650__46__1 [PIGV] or G_9488__46__1 [PIGB] or G_55624__46__1 [POMGNT1] or G_2683__46__1 [B4GALT1] or G_55757__46__1 [UGGT2] or G_168391__46__1 [GALNTL5] or G_51809__46__1 [GALNT7] or G_8704__46__2 [B4GALT2] or G_51146__46__1 [A4GNT] or G_9331__46__1 [B4GALT6] or G_80235__46__1 [PIGZ] or G_83468__46__1 [GLT8D2] or G_8702__46__1 [B4GALT4] or G_140687__46__1 [GCNT7] or G_3703__46__1 [STT3A] or G_56886__46__1 [UGGT1] or G_283358__46__1 [B4GALNT3] or G_93183__46__1 [PIGM] or G_8473__46__1 [OGT] or G_26301__46__1 [GBGT1] or G_93010__46__1 [B3GNT7] or G_9334__46__1 [B4GALT5] or G_8703__46__1 [B4GALT3] or G_8707__46__1 [B3GALT2] or G_148789__46__1 [B3GALNT2] or G_56983__46__1 [POGLUT1] or G_201595__46__1 [STT3B] or G_124872__46__1 [B4GALNT2] or G_146664__46__1 [MGAT5B] or G_10678__46__1 [B3GNT2] or G_8708__46__1 [B3GALT1] or G_10690__46__1 [FUT9] or G_84750__46__1 [FUT10] or G_146712__46__1 [B3GNTL1] or G_79369__46__1 [B3GNT4] or G_84002__46__1 [B3GNT5] or G_374907__46__1 [B3GNT8] or G_10331__46__1 [B3GNT3] or G_2529__46__1 [FUT7] or G_338707__46__1 [B4GALNT4] or G_10317__46__4 [B3GALT5] or G_145173__46__1 [B3GLCT] or G_200810__46__1 [ALG1L1P] or G_2526__46__1 [FUT4] or G_170384__46__1 [FUT11] or G_192134__46__1 [B3GNT6] or G_360203__46__1 [GLT6D1] or G_152586__46__1 [MGAT4D] or G_644378__46__1 [GCNT2P1] or G_84752__46__1 [B3GNT9] or G_644974__46__1 [ALG1L2]
   Evidence: PMID 10856719

90. Alkaline Ceramidase 1 (Acer1) Or Alkaline Ceramidase 3 (Acer3) (ACER11r)
   H2O + N-Acylsphingosine → Sphingosine + R Total  (endoplasmic reticulum)
   Genes: G_125981__46__1 [ACER1] or G_55331__46__1 [ACER3]

91. Alkaline Ceramidase 2 (Acer2) Or Alkaline Ceramidase 3 (Acer3) (ACER22g)
   H2O + Dihydroceramide → R Total + Sphinganine  (Golgi apparatus)
   Genes: G_340485__46__1 [ACER2] or G_55331__46__1 [ACER3]

92. Alkaline Ceramidase 3 (Acer3) Or Alkaline Ceramidase 2 (Acer2) (ACER23g)
   H2O + Phytoceramide → R Total + Phytosphingosine  (Golgi apparatus)
   Genes: G_55331__46__1 [ACER3] or G_340485__46__1 [ACER2]

93. Alkaline Ceramidase 3 (Acer3) (ACER31r)
   H2O + Phytoceramide → R Total + Phytosphingosine  (endoplasmic reticulum)
   Genes: G_55331__46__1 [ACER3]

94. Beta-Galactosidase, Lysosomal (BGAL1l)
   H2O + Ganglioside Gm1 → D-Galactose + N-Acetyl-Beta-D-Galactosaminyl-(1->4)-[Alpha-N-Acetylneuraminosyl-(2->3)]-Beta-D-Galactosyl-Beta-D-Glucosyl-(1<->1)-Ceramide Anion  (lysosome)
   Genes: (G_5476__46__1 [CTSA] and G_2720__46__1 [GLB1] and G_2588__46__1 [GALNS] and G_4758__46__1 [NEU1] and G_5660__46__1 [PSAP]) or (G_5476__46__1 [CTSA] and G_2720__46__1 [GLB1] and G_2588__46__1 [GALNS] and G_4758__46__1 [NEU1] and G_2760__46__1 [GM2A]) or (G_5476__46__1 [CTSA] and G_2720__46__1 [GLB1] and G_5660__46__1 [PSAP]) or (G_5476__46__1 [CTSA] and G_2720__46__1 [GLB1] and G_2760__46__1 [GM2A])

95. Hexosaminidase A, Lysosomal (HEXA1l)
   H2O + N-Acetyl-Beta-D-Galactosaminyl-(1->4)-[Alpha-N-Acetylneuraminosyl-(2->3)]-Beta-D-Galactosyl-Beta-D-Glucosyl-(1<->1)-Ceramide Anion → N-Acetyl-D-Galactosamine + Alpha-N-Acetylneuraminosyl-(2->3)-Beta-D-Galactosyl-(1->4)-Beta-D-Glucosylceramide  (lysosome)
   Genes: G_3073__46__1 [HEXA] and G_3074__46__1 [HEXB] and G_2760__46__1 [GM2A]

96. Sialidase, Lysosomal (Neu1) (NEU11l)
   H2O + Alpha-N-Acetylneuraminosyl-(2->3)-Beta-D-Galactosyl-(1->4)-Beta-D-Glucosylceramide → N-Acetylneuraminate + Galactosyl Glucosyl Ceramide  (lysosome)
   Genes: G_2720__46__1 [GLB1] and G_4758__46__1 [NEU1] and G_5476__46__1 [CTSA] and G_2588__46__1 [GALNS]

97. Beta-Galactosidase (GLB1), EC 3.2.1.23
   H2O + Galactosyl Glucosyl Ceramide → D-Galactose + D-Glucosyl-N-Acylsphingosine  (lysosome)
   Genes: (G_5476__46__1 [CTSA] and G_2720__46__1 [GLB1] and G_2588__46__1 [GALNS] and G_4758__46__1 [NEU1]) or (G_5476__46__1 [CTSA] and G_2720__46__1 [GLB1])
   Evidence: PMID 11550799, 1755850, 1794986, 1953646, 2111707, 3143362, 39554, 7213753, 7575473, 8985184, 9020182, 9054950

98. Glucosylceramidase (GBAl), EC 3.2.1.45
   H2O + D-Glucosyl-N-Acylsphingosine → N-Acylsphingosine + D-Glucose  (lysosome)
   Genes: G_2629__46__2 [GBA1] or G_2629__46__2 [GBA1] or G_2629__46__2 [GBA1] or G_2629__46__2 [GBA1] or G_2629__46__2 [GBA1]
   Evidence: PMID 11933202, 12667141

99. Beta-Galactosidase, Lysosomal (BGAL2l)
   H2O + Gibberellin A1 → D-Galactose + Gibberellin A2  (lysosome)
   Genes: (G_5476__46__1 [CTSA] and G_2720__46__1 [GLB1] and G_2588__46__1 [GALNS] and G_4758__46__1 [NEU1] and G_5660__46__1 [PSAP]) or (G_5476__46__1 [CTSA] and G_2720__46__1 [GLB1] and G_2588__46__1 [GALNS] and G_4758__46__1 [NEU1] and G_2760__46__1 [GM2A]) or (G_5476__46__1 [CTSA] and G_2720__46__1 [GLB1] and G_5660__46__1 [PSAP]) or (G_5476__46__1 [CTSA] and G_2720__46__1 [GLB1] and G_2760__46__1 [GM2A])

100. Hexosaminidase A;Lysosomal Or Hexosaminidase B;Lysosomal (HEXAHBl)
   H2O + Gibberellin A2 → N-Acetyl-D-Galactosamine + Galactosyl Glucosyl Ceramide  (lysosome)
   Genes: (G_3073__46__1 [HEXA] and G_3074__46__1 [HEXB] and G_2760__46__1 [GM2A]) or (G_3074__46__1 [HEXB] and G_2760__46__1 [GM2A])

101. Beta-Galactosidase, Lysosomal (BGAL3l)
   H2O + Gd1B → D-Galactose + GalNac-Beta1->4(Neuac-Alpha2->8Neuac2->3)Gal-Beta1->4Glc-Beta1->1'Cer  (lysosome)
   Genes: G_2720__46__1 [GLB1]

102. Hexosaminidase A, Lysosomal (HEXA2l)
   H2O + GalNac-Beta1->4(Neuac-Alpha2->8Neuac2->3)Gal-Beta1->4Glc-Beta1->1'Cer → N-Acetyl-D-Galactosamine + Gd3  (lysosome)
   Genes: G_3073__46__1 [HEXA] and G_3074__46__1 [HEXB]

103. Alpha-Galactosidase, Lysosomal (GLA2l)
   H2O + Trihexosyl Ceramide → D-Galactose + Galactosyl Glucosyl Ceramide  (lysosome)
   Genes: G_2717__46__1 [GLA] and G_5660__46__1 [PSAP]

104. Sialidase, Cytosol (Neu2) (NEU21)
   H2O + N-Acetylneuraminosyl-D-Galactosyl-N-Acetyl-D-Galactosaminyl-(N-Acetylneuraminosyl)-D-Galactosyl-D-Glucosylceramide Dianion → N-Acetylneuraminate + Ganglioside Gm1  (cytosol)
   Genes: G_4759__46__1 [NEU2]

105. Sialidase, Cytosol (Neu2) (NEU24)
   H2O + Ganglioside Gm1 → N-Acetylneuraminate + Gibberellin A1  (cytosol)
   Genes: G_4759__46__1 [NEU2]

106. Sialidase, Cytosol (Neu2) (NEU23)
   H2O + Gt1B → N-Acetylneuraminate + Gd1B  (cytosol)
   Genes: G_4759__46__1 [NEU2]

107. Sialidase, Cytosol (Neu2) (NEU22)
   H2O + Gd1B → N-Acetylneuraminate + Ganglioside Gm1  (cytosol)
   Genes: G_4759__46__1 [NEU2]

108. Sialidase, Cytosol (Neu2) (NEU25)
   H2O + N-Acetyl-Beta-D-Galactosaminyl-(1->4)-[Alpha-N-Acetylneuraminosyl-(2->3)]-Beta-D-Galactosyl-Beta-D-Glucosyl-(1<->1)-Ceramide Anion → N-Acetylneuraminate + Gibberellin A2  (cytosol)
   Genes: G_4759__46__1 [NEU2]

109. Sialidase, Plasma Membrane (Neu3) (NEU310e)
   H2O + Gd1C → N-Acetylneuraminate + Gm1B  (extracellular space)

110. Sialidase, Plasma Membrane (Neu3) (NEU39e)
   H2O + Gm1B → N-Acetylneuraminate + Gibberellin A1  (extracellular space)
   Genes: G_10825__46__1 [NEU3]

111. Sialidase, Plasma Membrane (Neu3) (NEU32e)
   H2O + N-Acetylneuraminosyl-D-Galactosyl-N-Acetyl-D-Galactosaminyl-(N-Acetylneuraminosyl)-D-Galactosyl-D-Glucosylceramide Dianion → N-Acetylneuraminate + Ganglioside Gm1  (extracellular space)
   Genes: G_10825__46__1 [NEU3]

112. Sialidase, Plasma Membrane (Neu3) (NEU36e)
   H2O + Gq1B → N-Acetylneuraminate + Gt1B  (extracellular space)
   Genes: G_10825__46__1 [NEU3]

113. Sialidase, Plasma Membrane (Neu3) (NEU34e)
   H2O + Gt1B → N-Acetylneuraminate + Gd1B  (extracellular space)
   Genes: G_10825__46__1 [NEU3]

114. Sialidase, Plasma Membrane (Neu3) (NEU33e)
   H2O + Gd1B → N-Acetylneuraminate + Ganglioside Gm1  (extracellular space)
   Genes: G_10825__46__1 [NEU3]

115. Sialidase, Plasma Membrane (Neu3) (NEU37e)
   H2O + GalNac-Beta1->4(Neuac-Alpha2->8Neuac2->3)Gal-Beta1->4Glc-Beta1->1'Cer → N-Acetylneuraminate + N-Acetyl-Beta-D-Galactosaminyl-(1->4)-[Alpha-N-Acetylneuraminosyl-(2->3)]-Beta-D-Galactosyl-Beta-D-Glucosyl-(1<->1)-Ceramide Anion  (extracellular space)
   Genes: G_10825__46__1 [NEU3]

116. Hexosaminidase A, Plasma Membrane (HEXA3e)
   H2O + N-Acetyl-Beta-D-Galactosaminyl-(1->4)-[Alpha-N-Acetylneuraminosyl-(2->3)]-Beta-D-Galactosyl-Beta-D-Glucosyl-(1<->1)-Ceramide Anion → N-Acetyl-D-Galactosamine + Alpha-N-Acetylneuraminosyl-(2->3)-Beta-D-Galactosyl-(1->4)-Beta-D-Glucosylceramide  (extracellular space)
   Genes: G_3073__46__1 [HEXA] and G_3074__46__1 [HEXB] and G_2760__46__1 [GM2A]

117. Sialidase, Plasma Membrane (Neu3) (NEU31e)
   H2O + Alpha-N-Acetylneuraminosyl-(2->3)-Beta-D-Galactosyl-(1->4)-Beta-D-Glucosylceramide → N-Acetylneuraminate + Galactosyl Glucosyl Ceramide  (extracellular space)
   Genes: G_10825__46__1 [NEU3]

118. Beta-Galactosidase, Plasma Membrane (BGAL1e)
   H2O + Galactosyl Glucosyl Ceramide → D-Galactose + D-Glucosyl-N-Acylsphingosine  (extracellular space)
   Genes: G_2720__46__1 [GLB1]

119. Beta-Glucosidase, Plasma Membrane (Gba2) (GBA2e)
   H2O + D-Glucosyl-N-Acylsphingosine → D-Glucose + N-Acylsphingosine  (extracellular space)
   Genes: G_57704__46__1 [GBA2]

120. Sphingomyelin Synthase 2 (SMS21e)
   Phosphatidylcholine + N-Acylsphingosine → Diglyceride + Sphingomyelin  (extracellular space)
   Genes: G_166929__46__1 [SGMS2]

121. Alpha-N-Acetylneuraminate Alpha-2, 8-Sialyltransferase (ST8SIA13e)
   Alpha-N-Acetylneuraminosyl-(2->3)-Beta-D-Galactosyl-(1->4)-Beta-D-Glucosylceramide + Cytidine-5'-Monophosphate-N-Acetyl-Beta-Neuraminate → H+ + Cytidine 5'-Monophosphate + Gd3  (extracellular space)
   Genes: G_7903__46__1 [ST8SIA4]

122. Sialidase, Plasma Membrane (Neu3) (NEU35e)
   H2O + Gd3 → N-Acetylneuraminate + Alpha-N-Acetylneuraminosyl-(2->3)-Beta-D-Galactosyl-(1->4)-Beta-D-Glucosylceramide  (extracellular space)
   Genes: G_10825__46__1 [NEU3]

123. Sialidase, Nucleus (Neu3 Or Neu1) (NEU38n)
   H2O + N-Acetylneuraminosyl-D-Galactosyl-N-Acetyl-D-Galactosaminyl-(N-Acetylneuraminosyl)-D-Galactosyl-D-Glucosylceramide Dianion → N-Acetylneuraminate + Ganglioside Gm1  (nucleus)
   Genes: G_10825__46__1 [NEU3] or G_4758__46__1 [NEU1]

124. Sphingosine Kinase 1 (SPHK11)
   ATP + Phytosphingosine → H+ + ADP + Phytosphingosine-1-Phosphate  (cytosol)
   Genes: G_8877__46__1 [SPHK1]

125. Sphingosine-1-Phosphate Lyase 1 (Phytosphingosine-1-Phosphate, Cytosol) (PHSGPL11c)
   Phytosphingosine-1-Phosphate → Ethanolamine Phosphate + 2-Hydroxyhexadecanal  (cytosol)

126. Sphingosine Kinase 2 (SPHK21n)
   ATP + Sphingosine → H+ + ADP + Sphingosine 1-Phosphate  (nucleus)
   Genes: G_56848__46__1 [SPHK2]

127. Sphingosine Kinase 2 (SPHK22n)
   ATP + Sphinganine → H+ + ADP + (2S,3R)-2-Azaniumyl-3-Hydroxyoctadecyl Phosphate  (nucleus)
   Genes: G_56848__46__1 [SPHK2]

128. Ceramide Cholinephosphotransferase (HMR_0763), EC 2.7.8.3
   N-Acylsphingosine + Cytidine-5'-Diphosphatecholine → H+ + Cytidine 5'-Monophosphate + Sphingomyelin  (endoplasmic reticulum)
   Evidence: PMID 10856719, 13610834

129. Phosphatidate Phosphatase (HMR_0783), EC 3.1.3.4
   H2O + Sphingosine 1-Phosphate → Orthophosphate + Sphingosine  (extracellular space)
   Genes: G_8611__46__1 [PLPP1]
   Evidence: PMID 9705349

130. Sphingomyelin Phosphodiesterase 3, Neutral Membrane (Neutral Sphingomyelinase Ii) (SMPD3g), EC 4.1.2.27
   H2O + Sphingomyelin → H+ + N-Acylsphingosine + Choline Phosphate  (Golgi apparatus)
   Genes: G_55512__46__1 [SMPD3] or G_55512__46__1 [SMPD3] or G_339221__46__1 [ENPP7] or G_55627__46__1 [SMPD4]

131. Sphingomyelin Synthase 1 Or Sphingomyelin Synthase 2 (SMS1S2)
   N-Acylsphingosine + Phosphatidylcholine → Sphingomyelin + Diglyceride  (Golgi apparatus)
   Genes: G_166929__46__1 [SGMS2] or G_259230__46__1 [SGMS1]

132. Sphingomyelin Synthase (SMSn)
   N-Acylsphingosine + Phosphatidylcholine → Diglyceride + Sphingomyelin  (nucleus)

133. Neutral Sphingomyelinase (SPMD3n)
   H2O + Sphingomyelin → H+ + N-Acylsphingosine + Choline Phosphate  (nucleus)
   Genes: G_55512__46__1 [SMPD3]

Genes: G_2531__46__1, G_53947__46__1, G_410__46__1, G_427__46__1, G_8706__46__4, G_8705__46__1, G_10317__46__4, G_10331__46__1, G_64781__46__1, G_8560__46__1, G_123099__46__1, G_2523__46__1, G_9514__46__1, G_2581__46__1, G_2583__46__1, G_9197__46__1, G_2629__46__2, G_26301__46__1, G_2717__46__1, G_5476__46__1, G_2720__46__1, G_2588__46__1, G_4758__46__1, G_4668__46__1, G_81537__46__1, G_10558__46__1, G_9517__46__1, G_55304__46__1, G_8879__46__1, G_6483__46__1, G_8869__46__1, G_56848__46__1, G_8877__46__1, G_55512__46__1, G_339221__46__1, G_55627__46__1, G_6609__46__1, G_6610__46__1, G_259230__46__1, G_10610__46__1, G_256435__46__1, G_30815__46__1, G_81849__46__1, G_6489__46__1, G_29906__46__1, G_7357__46__1, G_8611__46__1, G_8612__46__1, G_8613__46__1, G_130367__46__1, G_125981__46__1, G_55331__46__1, G_340485__46__1, G_5660__46__1, G_2760__46__1, G_57704__46__1, G_3073__46__1, G_3074__46__1, G_4759__46__1, G_10825__46__1, G_166929__46__1, G_7903__46__1, G_79603__46__1, G_91012__46__1, G_29956__46__1, G_204219__46__1, G_253782__46__1, G_10715__46__1, G_56624__46__1, G_55830__46__1, G_11285__46__1, G_55650__46__1, G_9488__46__1, G_55624__46__1, G_2683__46__1, G_55757__46__1, G_168391__46__1, G_51809__46__1, G_8704__46__2, G_51146__46__1, G_9331__46__1, G_80235__46__1, G_83468__46__1, G_8702__46__1, G_140687__46__1, G_3703__46__1, G_56886__46__1, G_283358__46__1, G_93183__46__1, G_8473__46__1, G_93010__46__1, G_9334__46__1, G_8703__46__1, G_8707__46__1, G_148789__46__1, G_56983__46__1, G_201595__46__1, G_124872__46__1, G_146664__46__1, G_10678__46__1, G_8708__46__1, G_10690__46__1, G_84750__46__1, G_146712__46__1, G_79369__46__1, G_84002__46__1, G_374907__46__1, G_2529__46__1, G_338707__46__1, G_145173__46__1, G_200810__46__1, G_2526__46__1, G_170384__46__1, G_192134__46__1, G_360203__46__1, G_152586__46__1, G_644378__46__1, G_84752__46__1, G_644974__46__1, G_9663__46__1, G_64748__46__1, G_9890__46__1, G_79948__46__1, G_64900__46__1, G_23175__46__1, G_84513__46__1, G_196051__46__1